TCA cycle V (2-oxoglutarate synthase) in an organism or community that the file does not name
Subsystem of filtered-Reactions.tbl (DriesClose/Validation-PaRMMoSaHN), a genome-scale metabolic model of an organism or community that the file does not name. It holds 7 reactions and 2 genes.

- Citrate <-> Isocitrate in the cytosol. citrate hydroxymutase (EC 4.2.1.3, 4.2.1.4), encoded by NOEMGP_00490 or NOEMGP_01900.
- Isocitrate <-> H2O + cis-Aconitate in the cytosol. isocitrate hydro-lyase (cis-aconitate-forming) (EC 4.2.1.3, 4.2.1.4), encoded by NOEMGP_00490 or NOEMGP_01900.
- Citrate <-> H2O + cis-Aconitate in the cytosol. citrate hydro-lyase (cis-aconitate-forming) (EC 4.2.1.3, 4.2.1.4), encoded by NOEMGP_00490 or NOEMGP_01900.
- D-threo-Isocitric acid <-> H2O + cis-Aconitate in the cytosol. isocitrate hydro-lyase (cis-aconitate-forming) (EC 4.2.1.3, 4.2.1.4), encoded by NOEMGP_00490 or NOEMGP_01900.
- D-erythro-Isocitric acid <-> H2O + cis-Aconitate in the cytosol. isocitrate hydro-lyase (cis-aconitate-forming) (EC 4.2.1.3, 4.2.1.4), encoded by NOEMGP_00490 or NOEMGP_01900.
- Citrate <-> D-threo-Isocitric acid in the cytosol. citrate hydroxymutase (EC 4.2.1.3, 4.2.1.4), encoded by NOEMGP_00490 or NOEMGP_01900.
- Citrate <-> D-erythro-Isocitric acid in the cytosol. citrate hydroxymutase (EC 4.2.1.3, 4.2.1.4), encoded by NOEMGP_00490 or NOEMGP_01900.

Genes: NOEMGP_00490, NOEMGP_01900